De Novo Triacylglycerol Biosynthesis TG(i-24:0/13:0/12:0) (SMP0042509, PW043413)

Organism: Homo sapiens
Category: Metabolite Pathway / Metabolic

Summary:
A triglyceride (TG, triacylglycerol, TAG, or triacylglyceride) is an ester derived from glycerol and three fatty acids. Triglycerides are the main constituents of body fat in humans and other animals, as well as vegetable fat. They are also present in the blood to enable the bidirectional transference of adipose fat and blood glucose from the liver, and are a major component of human skin oils. (Wikipedia) De novo biosynthesis of triglycerides is also known as the phosphatidic acid pathway, and it is mainly associated with the liver and adipose tissue. All membrane-localized enzymes are coloured dark green in the image. First, dihydroxyacetone phosphate (or glycerone phosphate) from glycolysis is used by the cytosolic enzyme glycerol-3-phosphate dehydrogenase [NAD(+)] to synthesize sn-glycerol 3-phosphate. Second, the mitochondrial outer membrane enzyme glycerol-3-phosphate acyltransferase esterifies an acyl-group to the sn-1 position of sn-glycerol 3-phosphate to form 1-acyl-sn-glycerol 3-phosphate (lysophosphatidic acid or LPA). The next three steps are localized to the endoplasmic reticulum membrane. The enzyme 1-acyl-sn-glycerol-3-phosphate acyltransferase converts LPA into phosphatidic acid (1,2-diacyl-sn-glycerol 3-phosphate) by esterifying an acyl-group to the sn-2 position of the glycerol backbone. Next, magnesium-dependent phosphatidate phosphatase catalyzes the conversion of phosphatidic acid into diacylglycerol. Last, the enzyme diacylglycerol O-acyltransferase synthesizes triacylglycerol from diacylglycerol and a fatty acyl-CoA.

Proteins:
Glycerol-3-phosphate acyltransferase 1, mitochondrial (GPAM, Q9HCL2); Glycerol-3-phosphate dehydrogenase [NAD(+)], cytoplasmic (GPD1, P21695); 1-acyl-sn-glycerol-3-phosphate acyltransferase alpha (AGPAT1, Q99943); Diacylglycerol O-acyltransferase 1 (DGAT1, O75907); Phosphatidate phosphatase LPIN1 (LPIN1, Q14693)

Metabolites:
Coenzyme A; DG(i-24:0/13:0/0:0); Dihydroxyacetone phosphate; Glycerol 3-phosphate; Hydrogen Ion; Isotetracosanoyl-CoA; LPA(i-24:0/0:0); Lauroyl-CoA; NAD; NADH; PA(i-24:0/13:0); Phosphate; TG(i-24:0/13:0/12:0); Tridecanoyl-CoA; Water

Steps:
1. NADH + Dihydroxyacetone phosphate + Hydrogen Ion => NAD + Glycerol 3-phosphate; catalysed by Glycerol-3-phosphate dehydrogenase [NAD(+)], cytoplasmic (GPD1)
2. Isotetracosanoyl-CoA + Glycerol 3-phosphate => Coenzyme A + LPA(i-24:0/0:0); catalysed by Glycerol-3-phosphate acyltransferase 1, mitochondrial (GPAM)
3. Tridecanoyl-CoA + LPA(i-24:0/0:0) => Coenzyme A + PA(i-24:0/13:0); catalysed by 1-acyl-sn-glycerol-3-phosphate acyltransferase alpha (AGPAT1)
4. Water + PA(i-24:0/13:0) => Phosphate + DG(i-24:0/13:0/0:0); catalysed by Phosphatidate phosphatase LPIN1 (LPIN1)
5. Lauroyl-CoA + DG(i-24:0/13:0/0:0) => TG(i-24:0/13:0/12:0) + Coenzyme A; catalysed by Diacylglycerol O-acyltransferase 1 (DGAT1)

Linked pathways:
Glycolysis via Dihydroxyacetone phosphate

References:
PMID 18238778, PMID 21873652, PMID 16214399, PMID 8944226, PMID 24549054, PMID 7772607, PMID 14702039, PMID 17974005